One subsystem of Generated by homology with MetaCyc database (JunGeng/Microbiota-D3), a genome-scale metabolic model of Edwardsiella tarda: 10 reactions and 14 genes.

reaction | equation | compartment | EC | gene rule | PMID
glucokinase;alpha-D-glucopyranose 6-kinase;ATP:D-glucose 6-phosphotransferase;hexokinase | ATP + D-Glucose → ADP + D-glucose-6-phosphate + H+ | system | 2.7.1.1, 2.7.1.2 | nagC or mlc or WP_035610736.1 | -
phosphohexose isomerase;phosphoglucose isomerase;glucose-6-phosphate isomerase;Glucose-6-phosphate isomerase;glucose 6-phosphate isomerase | D-glucose-6-phosphate ⇌ beta-D-fructofuranose 6-phosphate | system | 5.3.1.9 | pgi | -
transaldolase | Sedoheptulose7-phosphate + D-glyceraldehyde 3-phosphate ⇌ D-erythrose 4-phosphate + beta-D-fructofuranose 6-phosphate | system | 2.2.1.2 | tal | -
glyceraldehyde-3-phosphate dehydrogenase;NAD-dependent glyceraldehyde-3-phosphate dehydrogenase;NAD+-dependent glyceraldehyde-3-phosphate dehydrogenase;glyceraldehyde 3-phosphate dehydrogenase | D-glyceraldehyde 3-phosphate + NAD+ + phosphate ⇌ 3-phospho-D-glyceroyl-phosphate + NADH + H+ | system | 1.2.1.12 | gapA | -
phosphoglycerate kinase;3-phosphoglycerate kinase | ATP + 3-phospho-D-glycerate ⇌ ADP + 3-phospho-D-glyceroyl-phosphate | system | 2.7.2.3 | pgk | -
acetate kinase | acetate + ATP ⇌ acetyl phosphate + ADP | system | 2.7.2.1 | purT or ackA | -
2,3-bisphosphoglycerate-independent phosphoglycerate mutase;2,3-bisphosphoglycerate-dependent phosphoglycerate mutase;cofactor-independent phosphoglycerate mutase | 2-phospho-D-glycerate ⇌ 3-phospho-D-glycerate | system | 5.4.2.12 | WP_005291008.1 | -
enolase;phosphoglycerate enolase;phosphopyruvate hydratase | 2-phospho-D-glycerate ⇌ phosphoenolpyruvate + H2O | system | 4.2.1.11 | eno | -
pyruvate kinase | ADP + phosphoenolpyruvate + H+ → ATP + pyruvate | system | 2.7.1.40 | pyk or pykF | -
ribose-5-phosphate isomerase;ribose-5-phosphate isomerase A;ribose 5-phosphate isomerase | ribose-5-phosphate ⇌ D-ribulose 5-phosphate | system | 5.3.1.6 | rpiA | -

Subsystem: Bifidobacterium shunt